Glutamate metabolism in an organism or community that the file does not name
Subsystem of L_paracasei (cdanielmachado/carveme_paper), a genome-scale metabolic model of an organism or community that the file does not name. It holds 3 reactions and 5 genes.
The model file names no subsystems; reactions are grouped by the subsystem or pathway that their identifiers have in BiGG, VMH, KEGG or MetaCyc, so a group may be only a fragment of its pathway.

- ATP + L-Glutamate + Ammonium => ADP + L-Glutamine + H+ + Phosphate in the cytosol. Glutamine synthetase (EC 6.3.1.2), encoded by ATCCSD5275_01455 or ATCCSD5275_02190.
- 2-Oxoglutarate + L-Glutamine + H+ + NADPH => 2 L-Glutamate + NADP+ in the cytosol. Glutamate synthase (NADPH) (EC 1.4.1.13), encoded by ATCCSD5275_00350 and ATCCSD5275_00351.
- L-Glutamate + H2O + NADP+ <=> 2-Oxoglutarate + H+ + NADPH + Ammonium in the cytosol. Glutamate dehydrogenase (NADP) (EC 1.4.1.4), encoded by ATCCSD5275_02458.